Citric Acid Cycle in Achromobacter xylosoxidans
Subsystem of KBase model GCF_001457475.1, a genome-scale metabolic model of Achromobacter xylosoxidans. It holds 3 reactions and 5 genes.
The model file names no subsystems; reactions are grouped by the subsystem or pathway that their identifiers have in BiGG, VMH, KEGG or MetaCyc, so a group may be only a fragment of its pathway.

reaction | equation | compartment | EC | gene rule | PMID
fumarate reductase | Fumarate + 2-Demethylmenaquinol 8 ⇌ Succinate + 2-Demethylmenaquinone 8 | cytosol | 1.3.99.1 | AT699_RS07585 or (AT699_RS07575 and AT699_RS07580) or (AT699_RS07590 and AT699_RS07585) | -
fumarate reductase | Fumarate + Menaquinol 8 ⇌ Succinate + Menaquinone 8 | cytosol | 1.3.99.1 | AT699_RS07585 or (AT699_RS07575 and AT699_RS07580) or (AT699_RS07590 and AT699_RS07585) | -
Malate dehydrogenase (menaquinone 8 as acceptor) | L-Malate + Menaquinone 8 → Oxaloacetate + Menaquinol 8 | cytosol | 1.1.99.16 | AT699_RS14390 | -